A KEGG organism pathway
Organism: Staphylococcus aureus subsp. aureus M013 (CA-MRSA) (Prokaryotes > Bacteria > Bacilli > Staphylococcus)
The steps and any description are KEGG's general ones. This genome's genes are matched to them by orthology.
Only part of this genome's gene assignments is listed here.

[Genes]
* ligA (M013TW_1941): DNA ligase (NAD+) [K01972; EC 6.5.1.2]
* polA (M013TW_1703): DNA polymerase I [K02335; EC 2.7.7.7]
* uvrA (M013TW_0746): excinuclease ABC subunit A [K03701]
* uvrB (M013TW_0745): excinuclease ABC subunit B [K03702]
* uvrC (M013TW_1079): excinuclease ABC subunit C [K03703]
* mfd (M013TW_0475): transcription-repair coupling factor (superfamily II helicase) [K03723; EC 5.6.2.4]

This pathway is Nucleotide excision repair - Staphylococcus aureus subsp. aureus M013 (CA-MRSA).
KEGG pathway suu03420
Class: Genetic Information Processing > Replication and repair
